Lactobacillus plantarum strain MF1298 (Tjmoutinho/Lactobacillus): genome-scale metabolic model of Lactiplantibacillus plantarum
File 1590.323.xml in the GitHub repository Tjmoutinho/Lactobacillus.

The model has 1134 reactions, 1170 metabolites and 698 genes. Metabolites by compartment: cytosol 1069, extracellular 101.
The model file names no subsystems; reactions are grouped by the subsystem or pathway that their identifiers have in BiGG, VMH, KEGG or MetaCyc, so a group may be only a fragment of its pathway.

Subsystems (reactions, genes):
- Reactions with no subsystem: 291, 252
- Transport: 109, 126
- Exchange and demand reactions: 102, 0
- Purine metabolism: 46, 44
- Pyrimidine metabolism: 43, 44
- Glycolysis / Gluconeogenesis: 22, 43
- Arginine and proline metabolism: 21, 18
- Glycine, serine and threonine metabolism: 21, 29
- Fatty acid biosynthesis: 18, 5
- Cysteine and methionine metabolism: 17, 18
- Porphyrin and chlorophyll metabolism: 17, 5
- Galactose metabolism: 16, 23
- Amino sugar and nucleotide sugar metabolism: 16, 19
- Phenylalanine, tyrosine and tryptophan biosynthesis: 16, 13
- Histidine metabolism: 15, 15
- Pentose phosphate pathway: 15, 21
- Alanine, aspartate and glutamate metabolism: 14, 21
- Pentose and glucuronate interconversions: 12, 17
- Pantothenate and CoA biosynthesis: 11, 7
- One carbon pool by folate: 11, 7
- Folate biosynthesis: 10, 8
- Starch and sucrose metabolism: 10, 16
- Glycerophospholipid metabolism: 10, 11
- Terpenoid backbone biosynthesis: 9, 12
- Pyruvate metabolism: 9, 21
- Fructose and mannose metabolism: 9, 12
- Propanoate metabolism: 8, 14
- Riboflavin metabolism: 8, 6
- Thiamine metabolism: 8, 7
- Nicotinate and nicotinamide metabolism: 8, 9
- Peptidoglycan biosynthesis: 7, 5
- Lysine biosynthesis: 7, 4
- Vitamin B6 metabolism: 7, 5
- Glyoxylate and dicarboxylate metabolism: 7, 7
- Naphthalene degradation: 7, 6
- Ubiquinone and other terpenoid-quinone biosynthesis: 7, 8
- Primary bile acid biosynthesis: 6, 5
- Anthocyanin biosynthesis: 6, 1
- Valine, leucine and isoleucine degradation: 6, 1
- Glutathione metabolism: 5, 5
- Sphingolipid metabolism: 5, 4
- beta-Alanine metabolism: 4, 4
- Atrazine degradation: 4, 3
- Geraniol degradation: 4, 2
- Retinol metabolism: 4, 6
- Lysine degradation: 4, 4
- Carbon fixation in photosynthetic organisms: 4, 6
- Streptomycin biosynthesis: 4, 5
- Tryptophan metabolism: 4, 4
- Glycerolipid metabolism: 4, 9
- Methane metabolism: 3, 5
- Phenylalanine metabolism: 3, 4
- Citrate cycle (TCA cycle): 3, 3
- Phosphonate and phosphinate metabolism: 3, 3
- Taurine and hypotaurine metabolism: 3, 6
- Inositol phosphate metabolism: 3, 2
- Steroid biosynthesis: 3, 1
- Aminobenzoate degradation: 3, 2
- superpathway of chorismate metabolism: 3, 2
- Drug metabolism - cytochrome P450: 3, 5
- D-Glutamine and D-glutamate metabolism: 3, 3
- Limonene and pinene degradation: 2, 1
- Arachidonic acid metabolism: 2, 1
- Ether lipid metabolism: 2, 1
- Polycyclic aromatic hydrocarbon degradation: 2, 1
- Chloroalkane and chloroalkene degradation: 2, 5
- Fatty Acid Degradation: 2, 5
- D-Alanine metabolism: 2, 2
- Carotenoid biosynthesis: 2, 2
- Glycosphingolipid biosynthesis - ganglio series: 2, 2
- Benzoate degradation: 2, 2
- Zeatin biosynthesis: 2, 1
- Drug metabolism - other enzymes: 2, 2
- Tyrosine metabolism: 2, 10
- Biosynthesis of siderophore group nonribosomal peptides: 1, 1
- S-adenosyl-L-methionine cycle I: 1, 1
- superpathway of purines degradation in plants: 1, 1
- homospermidine biosynthesis: 1, 1
- (aminomethyl)phosphonate degradation: 1, 1
- Tropane, piperidine and pyridine alkaloid biosynthesis: 1, 1
- pyruvate fermentation to opines: 1, 1
- L-proline biosynthesis II (from arginine): 1, 4
- poly(ribitol phosphate) wall teichoic acid biosynthesis I (B. subtilis): 1, 1
- fructan biosynthesis: 1, 2
- glycerol degradation I: 1, 5
- citrate lyase activation: 1, 1
- Clavulanic acid biosynthesis: 1, 2
- Synthesis and degradation of ketone bodies: 1, 1
- Lipoic acid metabolism: 1, 2
- succinoglycan biosynthesis: 1, 2
- Flavone and flavonol biosynthesis: 1, 2
- Butanoate metabolism: 1, 2
- rubber biosynthesis: 1, 1
- Nitrogen metabolism: 1, 1
- sophoraflavanone G biosynthesis: 1, 1
- galactitol degradation: 1, 2
- glycerol degradation V: 1, 7
- heterolactic fermentation: 1, 2
- ATP biosynthesis: 1, 4
- Lipopolysaccharide biosynthesis: 1, 1
- superpathway of methylglyoxal degradation: 1, 3
- aerobic respiration I (cytochrome c): 1, 1
- dibenzothiophene desulfurization: 1, 4
- lactose degradation II: 1, 1
- Cyanoamino acid metabolism: 1, 1
- ophiobolin F biosynthesis: 1, 3
- Metabolism of xenobiotics by cytochrome P450: 1, 5
- Ascorbate and aldarate metabolism: 1, 1
- L-methionine salvage from L-homocysteine: 1, 1
- L-lysine biosynthesis V: 1, 1
- Sesquiterpenoid and triterpenoid biosynthesis: 1, 1
- superpathway of cytosolic glycolysis (plants), pyruvate dehydrogenase and TCA cycle: 1, 2
- Styrene degradation: 1, 1
- C5-Branched dibasic acid metabolism: 1, 1
- sedoheptulose bisphosphate bypass: 1, 3
- pentose phosphate pathway (oxidative branch) I: 1, 1
- superpathway of pentose and pentitol degradation: 1, 3
- superpathway of ergosterol biosynthesis I: 1, 0
- enterobacterial common antigen biosynthesis: 1, 0
- L-leucine degradation I: 1, 0
- L-isoleucine degradation I: 1, 0

Biomass reaction GramPositiveBiomass auto biomass: 41.2914 ATP + 0.00793966 NAD + 0.00793966 NADP + 0.00793966 CoA + 0.00793966 FAD + 0.00793966 Pyridoxal phosphate + 0.00793966 S-Adenosyl-L-methionine + 0.261005 L-Glutamate + 0.00793966 Heme + 0.00793966 Mn2+ + 0.409331 Glycine + 0.00793966 Zn2+ + 0.267561 L-Alanine + 0.0424026 GTP + 0.323695 L-Lysine + 0.148326 L-Aspartate + 0.00793966 GSH + 0.00793966 Sulfate + 0.193398 L-Arginine + 0.0261242 CTP + 0.261005 L-Glutamine + 0.216753 L-Serine + 0.00793966 TPP + 0.00793966 Cu2+ + 0.113498 L-Methionine + 0.0282247 UTP + 0.00793966 Ca2+ + 0.0544956 L-Tryptophan + 0.176189 L-Phenylalanine + 41.257 H+ + 0.11104 L-Tyrosine + 0.056954 L-Cysteine + 0.00793966 Tetrahydrofolate + 0.00793966 Cl- + 0.34746 L-Leucine + 0.0149909 dATP + 0.00793966 Putrescine + 0.0819482 L-Histidine + 0.161028 L-Proline + 0.148326 L-Asparagine + 0.00793966 Co2+ + 0.307716 L-Valine + 0.186842 L-Threonine + 0.00793966 Calomide + 0.00793966 10-Formyltetrahydrofolate + 0.00793966 K+ + 0.00793966 Riboflavin + 0.0118841 dGTP + 0.00793966 Mg + 0.00793966 Spermidine + 0.270429 L-Isoleucine + 0.00793966 5-Methyltetrahydrofolate + 0.0118841 dCTP + 0.0149909 TTP + 0.00793966 Siroheme + 0.00180606 Bactoprenyl diphosphate + 0.00793966 Fe2+ + 0.00793966 fe3 + 0.00180606 tcam + 0.00793966 ACP + 0.00793966 2-Demethylmenaquinone 8 + 0.00793966 Menaquinone 8 + 0.00858713 phosphatidylethanolamine dioctadecanoyl + 0.00858713 Phosphatidylglycerol dioctadecanoyl + 0.00793966 Ubiquinone-8 + 0.00180606 Peptidoglycan polymer (n subunits) + 0.00180606 glycerol teichoic acid (n=45), linked, unsubstituted + 0.00180606 glycerol teichoic acid (n=45), linked, D-ala substituted + 0.00180606 glycerol teichoic acid (n=45), linked, glucose substituted + 0.00858713 Diisoheptadecanoylphosphatidylethanolamine + 0.00858713 Dianteisoheptadecanoylphosphatidylethanolamine + 0.00858713 Diisoheptadecanoylphosphatidylglycerol + 0.00858713 Dianteisoheptadecanoylphosphatidylglycerol + 0.00180606 Stearoyllipoteichoic acid (n=24), linked, unsubstituted + 0.00180606 Isoheptadecanoyllipoteichoic acid (n=24), linked, unsubstituted + 0.00180606 Anteisoheptadecanoyllipoteichoic acid (n=24), linked, unsubstituted + 0.00180606 Stearoyllipoteichoic acid (n=24), linked, glucose substituted + 0.00180606 Isoheptadecanoyllipoteichoic acid (n=24), linked, glucose substituted + 0.00180606 Anteisoheptadecanoyllipoteichoic acid (n=24), linked, glucose substituted + 0.00180606 Stearoyllipoteichoic acid (n=24), linked, N-acetyl-D-glucosamine + 0.00180606 Isoheptadecanoyllipoteichoic acid (n=24), linked, N-acetyl-D-glucosamine + 0.00180606 Anteisoheptadecanoyllipoteichoic acid (n=24), linked, N-acetyl-D-glucosamine + 0.00180606 Stearoyllipoteichoic acid (n=24), linked, D-alanine substituted + 0.00180606 Isoheptadecanoyllipoteichoic acid (n=24), linked, D-alanine substituted + 0.00180606 Anteisoheptadecanoyllipoteichoic acid (n=24), linked, D-alanine substituted + 0.00858713 Stearoylcardiolipin (B. subtilis) + 0.00858713 Isoheptadecanoylcardiolipin (B. subtilis) + 0.00858713 Anteisoheptadecanoylcardiolipin (B. subtilis) + Protein biosynthesis + DNA replication + RNA transcription => 45.354 H2O + 41.257 ADP + 41.2491 Phosphate + 0.184896 PPi + 0.00793966 Dimethylbenzimidazole + 0.00793966 Cobinamide + Biomass + 0.00793966 apo-ACP + 0.00722423 Peptidoglycan polymer (n-1 subunits)